Glycine, serine and threonine metabolism - Helicobacter pylori 908
KEGG pathway hpi00260
Organism: Helicobacter pylori 908 (Prokaryotes > Bacteria > Campylobacterota > Helicobacter)
Genes are placed on KEGG's reference pathway by orthology. The organism may not use every step.
Class: Metabolism > Amino acid metabolism

## Threonine biosynthesis, aspartate => homoserine => threonine (module M00018, complete in this genome)
(1) L-Aspartate => 4-Phospho-L-aspartate. ATP + L-Aspartate <=> ADP + 4-Phospho-L-aspartate (R00480, EC 2.7.2.4). Catalysed by aspartate kinase: lysC (hp908_1229).
(2) 4-Phospho-L-aspartate => L-Aspartate 4-semialdehyde. L-Aspartate 4-semialdehyde + Orthophosphate + NADP+ <=> 4-Phospho-L-aspartate + NADPH + H+ (R02291, EC 1.2.1.11). Catalysed by aspartate-semialdehyde dehydrogenase: hp908_1192.
(3) L-Aspartate 4-semialdehyde <=> L-Homoserine. L-Homoserine + NAD+ <=> L-Aspartate 4-semialdehyde + NADH + H+ (R01773, EC 1.1.1.3). Catalysed by homoserine dehydrogenase: hom (hp908_0838). Alternatively: L-Homoserine + NADP+ <=> L-Aspartate 4-semialdehyde + NADPH + H+ (R01775, EC 1.1.1.3). Catalysed by homoserine dehydrogenase: hom.
(4) L-Homoserine => O-Phospho-L-homoserine. ATP + L-Homoserine <=> ADP + O-Phospho-L-homoserine (R01771, EC 2.7.1.39). Catalysed by homoserine kinase: thrB (hp908_0414).
(5) O-Phospho-L-homoserine => L-Threonine. O-Phospho-L-homoserine + H2O <=> L-Threonine + Orthophosphate (R01466, EC 4.2.3.1). Catalysed by threonine synthase: thrC (hp908_0107).

## Serine biosynthesis, glycerate-3P => serine (module M00020, partly present)
(1) 3-Phospho-D-glycerate <=> 3-Phosphonooxypyruvate. 3-Phospho-D-glycerate + NAD+ <=> 3-Phosphonooxypyruvate + NADH + H+ (R01513, EC 1.1.1.95). Catalysed by D-3-phosphoglycerate dehydrogenase / 2-oxoglutarate reductase: serA (hp908_1046).
(2) 3-Phosphonooxypyruvate <=> O-Phospho-L-serine. Reaction R04173. No gene is listed for this step.
(3) O-Phospho-L-serine => L-Serine. O-Phospho-L-serine + H2O <=> L-Serine + Orthophosphate (R00582, EC 3.1.3.3). Catalysed by phosphoserine phosphatase: serB (hp908_0665).

## Further reactions
* Glycine <=> L-Serine. 5,10-Methylenetetrahydrofolate + Glycine + H2O <=> Tetrahydrofolate + L-Serine (R00945, EC 2.1.2.1). Catalysed by glycine hydroxymethyltransferase: glyA (hp908_0193).
* L-Serine => Pyruvate. L-Serine <=> Pyruvate + Ammonia (R00220, EC 4.3.1.17). Catalysed by L-serine dehydratase: hp908_0141.
* L-Allothreonine => L-2-Amino-3-oxobutanoic acid. L-Allothreonine + NADP+ <=> L-2-Amino-3-oxobutanoic acid + NADPH + H+ (R10851, EC 1.1.1.381). Catalysed by 3-hydroxy acid dehydrogenase / malonic semialdehyde reductase: hp908_1088.
* L-Serine => Phosphatidylserine. CDP-diacylglycerol + L-Serine <=> CMP + Phosphatidylserine (R01800, EC 2.7.8.8). Catalysed by CDP-diacylglycerol---serine O-phosphatidyltransferase: hp908_0393.
* L-Serine => L-Tryptophan. L-Serine + Indoleglycerol phosphate <=> L-Tryptophan + D-Glyceraldehyde 3-phosphate + H2O (R02722, EC 4.2.1.20). Catalysed by tryptophan synthase alpha chain: trpA (hp908_1277); tryptophan synthase beta chain: trpB (hp908_1278).
* 2-Phospho-D-glycerate <=> 3-Phospho-D-glycerate (R01518, EC 5.4.2.12). Catalysed by 2,3-bisphosphoglycerate-independent phosphoglycerate mutase: pgm (hp908_0986).

## Modules complete in this genome
* Threonine biosynthesis, aspartate => homoserine => threonine (M00018)
